One subsystem of Gut microbiome atlas model msp_0328, a genome-scale metabolic model of [Brachyspira] sp. CAG:484 (metagenomic species pangenome msp_0328): 12 reactions.
The model file names no subsystems; reactions are grouped by the subsystem or pathway that their identifiers have in BiGG, VMH, KEGG or MetaCyc, so a group may be only a fragment of its pathway.

1. 2-Acetolactate pyruvate-lyase (carboxylating), EC 2.2.1.6, 4.1.3.18
   2 Pyruvate + H+ -> CO2 + ALCTT  (cytosol)

2. 2,3-Dihydroxy-3-methylbutanoate:NADP+ oxidoreductase (isomerizing), EC 1.1.1.86
   NADPH + H+ + ALCTT -> NADP + 2,3-Dihydroxy-isovalerate  (cytosol)

3. 2,3-Dihydroxy-3-methylbutanoate hydro-lyase, EC 4.2.1.9
   2,3-Dihydroxy-isovalerate -> H2O + 3-Methyl-2-oxobutanoate  (cytosol)

4. 5,10-Methylenetetrahydrofolate:3-methyl-2-oxobutanoate, EC 2.1.2.11
   H2O + 3-Methyl-2-oxobutanoate + 5-10-Methylenetetrahydrofolate <-> Tetrahydrofolate + 2-Dehydropantoate  (cytosol)

5. (R)-Pantoate:NADP+ 2-oxidoreductase, EC 1.1.1.169
   NADPH + H+ + 2-Dehydropantoate -> NADP + Pantoate  (cytosol)

6. ATP:pantothenate 4'-phosphotransferase, EC 2.7.1.33, 2.7.1.34
   ATP + Pantetheine -> ADP + Phosphopantetheine  (cytosol)

7. ATP:pantetheine-4'-phosphate adenylyltransferase, EC 2.7.7.3
   ATP + Phosphopantetheine <-> PPi + Dephospho-CoA  (cytosol)

8. ATP:dephospho-CoA 3'-phosphotransferase, EC 2.7.1.24
   ATP + Dephospho-CoA -> ADP + CoA  (cytosol)

9. ATP:pantothenate 4'-phosphotransferase, EC 2.7.1.33
   ATP + N-Pantothenoylcysteine <-> ADP + (R)-4'-Phosphopantothenoyl-L-cysteine  (cytosol)

10. N-[(R)-4'-Phosphopantothenoyl]-L-cysteine carboxy-lyase, EC 4.1.1.36
   H+ + (R)-4'-Phosphopantothenoyl-L-cysteine -> CO2 + Phosphopantetheine  (cytosol)

11. ATP:pantothenate 4'-phosphotransferase, EC 2.7.1.33
   ATP + PAN -> ADP + 4-phosphopantothenate  (cytosol)

12. phosphopantothenate-cysteine ligase, EC 6.3.2.5
   CTP + L-Cysteine + 4-phosphopantothenate -> PPi + CMP + (R)-4'-Phosphopantothenoyl-L-cysteine  (cytosol)

Subsystem: Pantothenate and CoA biosynthesis